Pathway: Metabolic pathways - Siccibacter colletis (part 7 of 9)
KEGG pathway scol01100
Organism: Siccibacter colletis (Prokaryotes > Bacteria > Enterobacteria > Siccibacter)
Derived from the reference map by orthology, which does not show that the pathway is active here.

## Further reactions
Pyruvate <=> Acetate. Pyruvate + Ubiquinone + H2O <=> Acetate + Ubiquinol + CO2 (R03145, EC 1.2.5.1). Catalysed by pyruvate dehydrogenase (quinone): poxB (KFZ77_06445).
3-Sulfinylpyruvate <=> 3-Sulfino-L-alanine. 3-Sulfino-L-alanine + 2-Oxoglutarate <=> 3-Sulfinylpyruvate + L-Glutamate (R02619, EC 2.6.1.1). Catalysed by aspartate aminotransferase: KFZ77_06690.
L-Cysteine + [Enzyme]-cysteine <=> [Enzyme]-S-sulfanylcysteine. [Enzyme]-cysteine + L-Cysteine <=> [Enzyme]-S-sulfanylcysteine + L-Alanine (R07460, EC 2.8.1.7). Catalysed by cysteine desulfurase: KFZ77_14380.
Pyruvate <=> (R)-Lactate. (R)-Lactate + Quinone <=> Pyruvate + Hydroquinone (R11591, EC 1.1.5.12). Catalysed by D-lactate dehydrogenase (quinone): dld.
Mercaptopyruvate <=> L-Cysteine. L-Cysteine + 2-Oxoglutarate <=> Mercaptopyruvate + Glutamate (R00896, EC 2.6.1.1). Catalysed by aspartate aminotransferase: KFZ77_06690.
Methylglyoxal <=> Hydroxyacetone. Methylglyoxal + NADPH + H+ <=> Hydroxyacetone + NADP+ (R02528, EC 1.1.1.-). Catalysed by NADP-dependent alcohol dehydrogenase: yqhD (KFZ77_03035).
Phosphoenolpyruvate <=> Pyruvate. Nucleoside triphosphate + Pyruvate <=> NDP + Phosphoenolpyruvate (R02320, EC 2.7.1.40). Catalysed by pyruvate kinase: pykF, pyk.
Oxaloacetate <=> L-Aspartate. L-Aspartate + H2O + Oxygen <=> Oxaloacetate + Ammonia + Hydrogen peroxide (R00357, EC 1.4.3.16). Catalysed by L-aspartate oxidase: nadB.
2-Oxoglutarate <=> Succinyl-CoA. 2-Oxoglutarate + CoA + NAD+ <=> Succinyl-CoA + CO2 + NADH + H+ (R08549, EC 1.2.1.105). Catalysed by 2-oxoglutarate dehydrogenase E1 component: sucA; dihydrolipoyl dehydrogenase: lpdA; 2-oxoglutarate dehydrogenase E2 component (dihydrolipoamide succinyltransferase): odhB.
D-Glutamate <=> D-Glutamine. D-Glutamine + H2O <=> D-Glutamate + Ammonia (R01579, EC 3.5.1.2). Catalysed by glutaminase: glsB.
L-Glutamine <=> D-Glutamine (R00579, EC 5.1.1.10). Catalysed by amino-acid racemase: KFZ77_15895.
2-Methylprop-2-enoyl-CoA <=> (S)-3-Hydroxyisobutyryl-CoA. 2-Methylprop-2-enoyl-CoA + H2O <=> (S)-3-Hydroxyisobutyryl-CoA (R04224, EC 4.2.1.17). Catalysed by 3-hydroxyacyl-CoA dehydrogenase / enoyl-CoA hydratase / 3-hydroxybutyryl-CoA epimerase: fadJ; 3-hydroxyacyl-CoA dehydrogenase / enoyl-CoA hydratase / 3-hydroxybutyryl-CoA epimerase / enoyl-CoA isomerase: fadB.
(S)-Methylmalonate semialdehyde <=> L-3-Aminoisobutanoate. L-3-Aminoisobutanoate + 2-Oxoglutarate <=> (S)-Methylmalonate semialdehyde + L-Glutamate (R04188, EC 2.6.1.22). Catalysed by 4-aminobutyrate aminotransferase / (S)-3-amino-2-methylpropionate transaminase / 5-aminovalerate transaminase: gabT.
(9Z,12Z,15Z)-Octadecatrienoic acid <=> Phosphatidylcholine. Phosphatidylcholine + H2O <=> 1-Acyl-sn-glycero-3-phosphocholine + (9Z,12Z,15Z)-Octadecatrienoic acid (R07859, EC 3.1.1.4). Catalysed by phospholipase A1/A2: pldA (KFZ77_18915).
(9Z,12Z,15Z)-Octadecatrienoic acid <=> Phosphatidylcholine. Phosphatidylcholine + H2O <=> 2-Acyl-sn-glycero-3-phosphocholine + (9Z,12Z,15Z)-Octadecatrienoic acid (R07860, EC 3.1.1.32). Catalysed by phospholipase A1/A2: pldA.
D-Phenylalanine <=> Phenylpyruvate. D-Phenylalanine + H2O + Quinone <=> Phenylpyruvate + Ammonia + Hydroquinone (R01374, EC 1.4.5.1). Catalysed by D-amino-acid dehydrogenase: KFZ77_11150.
L-Phenylalanine <=> N-Acetyl-L-phenylalanine. Acetyl-CoA + L-Phenylalanine <=> CoA + N-Acetyl-L-phenylalanine (R00693, EC 2.3.1.53). Catalysed by L-phenylalanine/L-methionine N-acetyltransferase: yhhY (KFZ77_01220).
Mandelonitrile <=> Prunasin. Prunasin + H2O <=> Mandelonitrile + D-Glucose (R02558, EC 3.2.1.21). Catalysed by beta-glucosidase: bglX (KFZ77_13050).
Prunasin <=> Amygdalin. Prunasin + D-Glucose <=> Amygdalin + H2O (R02985, EC 3.2.1.21). Catalysed by beta-glucosidase: bglX.
Quercetin <=> Isoquercitrin. Isoquercitrin + H2O <=> Quercetin + beta-D-Glucose (R13065, EC 3.2.1.21). Catalysed by beta-glucosidase: bglX.
Itaconate <=> Itaconyl-CoA. ATP + Itaconate + CoA <=> ADP + Orthophosphate + Itaconyl-CoA (R02404, EC 6.2.1.5). Catalysed by succinyl-CoA synthetase alpha subunit: sucD; succinyl-CoA synthetase beta subunit: sucC.
Glycerone phosphate <=> Methylglyoxal. Glycerone phosphate <=> Methylglyoxal + Orthophosphate (R01016, EC 4.2.3.3). Catalysed by methylglyoxal synthase: mgsA (KFZ77_06830).
D-Ribulose 5-phosphate <=> D-Ribulose. ATP + D-Ribulose <=> ADP + D-Ribulose 5-phosphate (R01526, EC 2.7.1.16). Catalysed by L-ribulokinase: araB (KFZ77_03365).
GTP <=> GMP. GTP + H2O <=> GMP + Diphosphate (R00426, EC 3.6.1.9). Catalysed by nucleoside triphosphate diphosphatase: mazG.
GTP <=> Guanosine 3'-diphosphate 5'-triphosphate. ATP + GTP <=> AMP + Guanosine 3'-diphosphate 5'-triphosphate (R00429, EC 2.7.6.5). Catalysed by GTP pyrophosphokinase: relA (KFZ77_15625); GTP diphosphokinase / guanosine-3',5'-bis(diphosphate) 3'-diphosphatase: spoT (KFZ77_18540).
Guanosine 3'-diphosphate 5'-triphosphate <=> Guanosine 3',5'-bis(diphosphate). Guanosine 3'-diphosphate 5'-triphosphate + H2O <=> Guanosine 3',5'-bis(diphosphate) + Orthophosphate (R03409, EC 3.6.1.11, 3.6.1.40). Catalysed by exopolyphosphatase / guanosine-5'-triphosphate,3'-diphosphate pyrophosphatase: ppx (KFZ77_14235), gppA (KFZ77_19095).
Guanosine 3',5'-bis(diphosphate) <=> GDP. Guanosine 3',5'-bis(diphosphate) + H2O <=> GDP + Diphosphate (R00336, EC 3.1.7.2). Catalysed by GTP diphosphokinase / guanosine-3',5'-bis(diphosphate) 3'-diphosphatase: spoT.
GDP <=> GTP. GTP + Pyruvate <=> GDP + Phosphoenolpyruvate (R00430, EC 2.7.1.40). Catalysed by pyruvate kinase: pykF, pyk.
GTP <=> 3',5'-Cyclic GMP. GTP <=> 3',5'-Cyclic GMP + Diphosphate (R00434, EC 4.6.1.1). Catalysed by adenylate cyclase, class 1: cyaA (KFZ77_18970).
GMP <=> Guanosine. ATP + Guanosine <=> ADP + GMP (R01228, EC 2.7.1.73). Catalysed by inosine kinase: KFZ77_04850.
Guanine <=> GMP. GMP + Diphosphate <=> Guanine + 5-Phospho-alpha-D-ribose 1-diphosphate (R01229, EC 2.4.2.22, 2.4.2.8). Catalysed by hypoxanthine phosphoribosyltransferase: hpt (KFZ77_03685); xanthine phosphoribosyltransferase: gpt (KFZ77_04130).
Xanthine <=> Xanthosine 5'-phosphate. Xanthosine 5'-phosphate + Diphosphate <=> Xanthine + 5-Phospho-alpha-D-ribose 1-diphosphate (R02142, EC 2.4.2.22, 2.4.2.8). Catalysed by hypoxanthine phosphoribosyltransferase: hpt; xanthine phosphoribosyltransferase: gpt.
Xanthosine 5'-phosphate <=> Xanthosine. Xanthosine 5'-phosphate + H2O <=> Xanthosine + Orthophosphate (R02719, EC 3.1.3.5). Catalysed by 5'-nucleotidase: KFZ77_05520; 5'/3'-nucleotidase: surE; 5'-nucleotidase / UDP-sugar diphosphatase: KFZ77_04865.
Xanthosine <=> Xanthine. Xanthosine + Orthophosphate <=> Xanthine + alpha-D-Ribose 1-phosphate (R02297, EC 2.4.2.1). Catalysed by purine-nucleoside phosphorylase: xapA; purine-nucleoside phosphorylase: deoD; purine/pyrimidine-nucleoside phosphorylase: ppnP.
dGTP <=> dGMP. dGTP + H2O <=> dGMP + Diphosphate (R01855, EC 3.6.1.-). Catalysed by XTP/dITP diphosphohydrolase: KFZ77_16355.
dGTP <=> Deoxyguanosine. dGTP + H2O <=> Deoxyguanosine + Triphosphate (R01856, EC 3.1.5.1). Catalysed by dGTPase: dgt (KFZ77_03815).
Deoxyguanosine <=> dGMP. dGMP + H2O <=> Deoxyguanosine + Orthophosphate (R01968, EC 3.1.3.5, 3.1.3.89). Catalysed by 5'-nucleotidase: KFZ77_05520; 5'/3'-nucleotidase: surE; 5'-deoxynucleotidase: yfbR (KFZ77_13590); 5'-nucleotidase / UDP-sugar diphosphatase: KFZ77_04865.
Deoxyguanosine <=> Guanine. Deoxyguanosine + Orthophosphate <=> Guanine + 2-Deoxy-D-ribose 1-phosphate (R01969, EC 2.4.2.1). Catalysed by purine-nucleoside phosphorylase: xapA; purine-nucleoside phosphorylase: deoD.
GTP <=> dGTP. GTP + Formate <=> dGTP + CO2 + H2O (R11633, EC 1.1.98.6). Catalysed by ribonucleoside-triphosphate reductase (formate): nrdD (KFZ77_16940).
Dihydrofolate <=> Folate. Dihydrofolate + NAD+ <=> Folate + NADH + H+ (R02235, EC 1.5.1.3). Catalysed by dihydrofolate reductase: folA.
Folate <=> Tetrahydrofolate. Tetrahydrofolate + 2 NAD+ <=> Folate + 2 NADH + 2 H+ (R00937, EC 1.5.1.3). Catalysed by dihydrofolate reductase: folA.
Tetrahydrofolate <=> 10-Formyltetrahydrofolate. 10-Formyltetrahydrofolate + H2O <=> Formate + Tetrahydrofolate (R00944, EC 3.5.1.10). Catalysed by formyltetrahydrofolate deformylase: purU (KFZ77_10870).
Folinic acid <=> 5,10-Methenyltetrahydrofolate. ATP + Folinic acid + H+ <=> ADP + Orthophosphate + 5,10-Methenyltetrahydrofolate (R02301, EC 6.3.3.2). Catalysed by 5-formyltetrahydrofolate cyclo-ligase: KFZ77_16200.
Tetrahydrofolate <=> 10-Formyltetrahydrofolate. L-Methionyl-tRNA + 10-Formyltetrahydrofolate <=> Tetrahydrofolate + N-Formylmethionyl-tRNA (R03940, EC 2.1.2.9). Catalysed by methionyl-tRNA formyltransferase: fmt (KFZ77_01830).
Tetrahydrofolate <=> 5,10-Methenyltetrahydrofolate. 5'-Phosphoribosylglycinamide + 5,10-Methenyltetrahydrofolate + H2O <=> 5'-Phosphoribosyl-N-formylglycinamide + Tetrahydrofolate (R04326, EC 2.1.2.2). Catalysed by phosphoribosylglycinamide formyltransferase 1: purN.
Folate <=> Tetrahydrofolate. Tetrahydrofolate + 2 NADP+ <=> Folate + 2 NADPH + 2 H+ (R00940, EC 1.5.1.3). Catalysed by dihydrofolate reductase: folA.
Dihydrofolate <=> Folate. Dihydrofolate + NADP+ <=> Folate + NADPH + H+ (R02236, EC 1.5.1.3). Catalysed by dihydrofolate reductase: folA.
Thiosulfate <=> Sulfite. Thiosulfate + Cyanide ion <=> Sulfite + Thiocyanate (R01931, EC 2.8.1.1). Catalysed by thiosulfate/3-mercaptopyruvate sulfurtransferase: sseA; thiosulfate sulfurtransferase: glpE (KFZ77_01300).
P1,P4-Bis(5'-adenosyl)tetraphosphate <=> ADP. P1,P4-Bis(5'-adenosyl)tetraphosphate + H2O <=> 2 ADP (R00125, EC 3.6.1.41). Catalysed by bis(5'-nucleosyl)-tetraphosphatase (symmetrical): apaH (KFZ77_03300).
AMP <=> Adenine. AMP + H2O <=> Adenine + D-Ribose 5-phosphate (R00182, EC 3.2.2.4). Catalysed by AMP nucleosidase: KFZ77_12520; pyrimidine/purine-5'-nucleotide nucleosidase: KFZ77_15680.
Adenosine <=> Adenine. Adenosine + Orthophosphate <=> Adenine + alpha-D-Ribose 1-phosphate (R01561, EC 2.4.2.1). Catalysed by purine-nucleoside phosphorylase: xapA; purine-nucleoside phosphorylase: deoD; purine-nucleoside/S-methyl-5'-thioadenosine phosphorylase / adenosine deaminase: pgeF; purine/pyrimidine-nucleoside phosphorylase: ppnP.
AMP <=> Adenine. AMP + Diphosphate <=> Adenine + 5-Phospho-alpha-D-ribose 1-diphosphate (R00190, EC 2.4.2.7). Catalysed by adenine phosphoribosyltransferase: apt (KFZ77_04810).
ATP <=> AMP. ATP + H2O <=> AMP + Diphosphate (R00087, EC 3.6.1.9). Catalysed by nucleoside triphosphate diphosphatase: mazG.
ATP <=> 3',5'-Cyclic AMP. ATP <=> 3',5'-Cyclic AMP + Diphosphate (R00089, EC 4.6.1.1). Catalysed by adenylate cyclase, class 1: cyaA.
3',5'-Cyclic AMP <=> AMP. 3',5'-Cyclic AMP + H2O <=> AMP (R00191, EC 3.1.4.53). Catalysed by 3',5'-cyclic-AMP phosphodiesterase: cpdA (KFZ77_02985), KFZ77_15345.
dATP <=> dADP. dATP + Pyruvate <=> dADP + Phosphoenolpyruvate (R01138, EC 2.7.1.40). Catalysed by pyruvate kinase: pykF, pyk.
dADP <=> dAMP. ATP + dAMP <=> ADP + dADP (R01547, EC 2.7.4.3). Catalysed by adenylate kinase: adk.
dAMP <=> Deoxyadenosine. dAMP + H2O <=> Deoxyadenosine + Orthophosphate (R02088, EC 3.1.3.5, 3.1.3.89). Catalysed by 5'-nucleotidase: KFZ77_05520; 5'/3'-nucleotidase: surE; 5'-deoxynucleotidase: yfbR; 5'-nucleotidase / UDP-sugar diphosphatase: KFZ77_04865.
Deoxyadenosine <=> Deoxyinosine. Deoxyadenosine + H2O <=> Deoxyinosine + Ammonia (R02556, EC 3.5.4.4). Catalysed by adenosine deaminase: add.
Deoxyadenosine <=> Adenine. Deoxyadenosine + Orthophosphate <=> Adenine + 2-Deoxy-D-ribose 1-phosphate (R02557, EC 2.4.2.1). Catalysed by purine-nucleoside phosphorylase: xapA; purine-nucleoside phosphorylase: deoD.
ATP <=> dATP. ATP + Formate <=> dATP + CO2 + H2O (R11634, EC 1.1.98.6). Catalysed by ribonucleoside-triphosphate reductase (formate): nrdD.
Methanesulfonic acid <=> Sulfite. Methanesulfonic acid + Reduced FMN + Oxygen <=> FMN + Sulfite + H2O + Formaldehyde (R10206, EC 1.14.14.34, 1.14.14.5). Catalysed by FMN reductase: ssuE (KFZ77_06735); alkanesulfonate monooxygenase: ssuD (KFZ77_06725).
Dimethyl sulfide <=> Dimethyl sulfoxide. Dimethyl sulfide + Menaquinone + H2O <=> Dimethyl sulfoxide + Menaquinol (R09501, EC 1.8.5.3). Catalysed by anaerobic dimethyl sulfoxide reductase subunit A: KFZ77_08905; anaerobic dimethyl sulfoxide reductase subunit B: dmsB (KFZ77_08900).
L-Methionine <=> L-Methionine S-oxide. L-Methionine + Thioredoxin disulfide + H2O <=> L-Methionine S-oxide + Thioredoxin (R02025, EC 1.8.4.14). Catalysed by L-methionine (R)-S-oxide reductase: KFZ77_11365.
Cob(I)yrinate a,c diamide <=> Adenosyl cobyrinate a,c diamide. Cob(I)yrinate a,c diamide + ATP <=> Adenosyl cobyrinate a,c diamide + Triphosphate (R05220, EC 2.5.1.17). Catalysed by cob(I)alamin adenosyltransferase: cobO.
1-(5'-Phosphoribosyl)-5-amino-4-imidazolecarboxamide <=> 5-Amino-4-imidazolecarboxyamide. 1-(5'-Phosphoribosyl)-5-amino-4-imidazolecarboxamide + Diphosphate <=> 5-Amino-4-imidazolecarboxyamide + 5-Phospho-alpha-D-ribose 1-diphosphate (R04378, EC 2.4.2.7). Catalysed by adenine phosphoribosyltransferase: apt.
IMP <=> Inosine. ATP + Inosine <=> ADP + IMP (R01131, EC 2.7.1.73). Catalysed by inosine kinase: KFZ77_04850.
Hypoxanthine <=> Deoxyinosine. Deoxyinosine + Orthophosphate <=> Hypoxanthine + 2-Deoxy-D-ribose 1-phosphate (R02748, EC 2.4.2.1). Catalysed by purine-nucleoside phosphorylase: xapA; purine-nucleoside phosphorylase: deoD.
IMP <=> Hypoxanthine. IMP + Diphosphate <=> Hypoxanthine + 5-Phospho-alpha-D-ribose 1-diphosphate (R01132, EC 2.4.2.8). Catalysed by hypoxanthine phosphoribosyltransferase: hpt.
IMP <=> GMP. IMP + Ammonia + NADP+ <=> GMP + NADPH + H+ (R01134, EC 1.7.1.7). Catalysed by GMP reductase: KFZ77_03570.
Dimethylallyl diphosphate <=> tRNA containing 6-isopentenyladenosine. Dimethylallyl diphosphate + tRNA adenine <=> Diphosphate + tRNA containing 6-isopentenyladenosine (R01122, EC 2.5.1.75). Catalysed by tRNA dimethylallyltransferase: miaA (KFZ77_17295).
3-Methyl-2-oxobutanoic acid <=> L-Valine. L-Valine + Pyruvate <=> 3-Methyl-2-oxobutanoic acid + L-Alanine (R01215, EC 2.6.1.66). Catalysed by valine--pyruvate aminotransferase: avtA (KFZ77_00610); alanine-synthesizing transaminase: alaA.
2-Oxobutanoate <=> Propanoyl-CoA. 2-Oxobutanoate + CoA <=> Propanoyl-CoA + Formate (R06987, EC 2.3.1.54). Catalysed by formate C-acetyltransferase: pflB.
alpha-D-Glucose <=> D-Fructose (R00878, EC 5.3.1.5). Catalysed by xylose isomerase: xylA (KFZ77_00645).
D-Fructose <=> D-Fructose 6-phosphate. ATP + D-Fructose <=> ADP + D-Fructose 6-phosphate (R00760, EC 2.7.1.4). Catalysed by fructokinase: mak (KFZ77_04375).
D-Fructose 1-phosphate <=> Glycerone phosphate. D-Fructose 1-phosphate <=> Glycerone phosphate + D-Glyceraldehyde (R02568, EC 4.1.2.13). Catalysed by fructose-bisphosphate aldolase, class II: fbaA; fructose-bisphosphate aldolase, class I: fbaB.
D-Fructose 1-phosphate <=> D-Fructose 1,6-bisphosphate. ATP + D-Fructose 1-phosphate <=> ADP + D-Fructose 1,6-bisphosphate (R13203, EC 2.7.1.56). Catalysed by 1-phosphofructokinase: fruK (KFZ77_13210).
D-Mannose <=> D-Mannose 6-phosphate. Protein N(pi)-phospho-L-histidine + D-Mannose <=> Protein histidine + D-Mannose 6-phosphate (R02630, EC 2.7.1.191). Catalysed by mannose PTS system EIIAB component: manX (KFZ77_11280); mannose PTS system EIIC component: KFZ77_11285; mannose PTS system EIID component: KFZ77_11290.
D-Fructose <=> D-Fructose 1-phosphate. Protein N(pi)-phospho-L-histidine + D-Fructose <=> Protein histidine + D-Fructose 1-phosphate (R03232, EC 2.7.1.202). Catalysed by fructose PTS system EIIBC or EIIC component: fruA (KFZ77_13205).
alpha-D-Glucose <=> beta-D-Glucose (R01602, EC 5.1.3.3). Catalysed by aldose 1-epimerase: galM.
beta-D-Glucose <=> beta-D-Glucose 6-phosphate. ATP + beta-D-Glucose <=> ADP + beta-D-Glucose 6-phosphate (R01600, EC 2.7.1.2). Catalysed by glucokinase: glk.
alpha-D-Glucose 6-phosphate <=> alpha-D-Glucose. Protein N(pi)-phospho-L-histidine + D-Glucose <=> Protein histidine + alpha-D-Glucose 6-phosphate (R02738, EC 2.7.1.199). Catalysed by sugar PTS system EIIA component: crr (KFZ77_13995); glucose PTS system EIICB or EIICBA component: ptsG (KFZ77_07365); maltose/glucose PTS system EIICB component: KFZ77_06040, malX (KFZ77_08525); glucose PTS system EIICBA or EIICB component: KFZ77_05010.
CTP <=> CMP. CTP + H2O <=> CMP + Diphosphate (R00515, EC 3.6.1.65, 3.6.1.9, 3.6.1.-). Catalysed by nucleoside triphosphate diphosphatase: mazG; nucleoside triphosphate pyrophosphatase: maf (KFZ77_02035); (d)CTP diphosphatase: KFZ77_07815.
CMP <=> Cytosine. CMP + H2O <=> Cytosine + D-Ribose 5-phosphate (R00510, EC 3.2.2.10). Catalysed by pyrimidine/purine-5'-nucleotide nucleosidase: KFZ77_15680.
CMP <=> Cytidine. CMP + H2O <=> Cytidine + Orthophosphate (R00511, EC 3.1.3.5, 3.1.3.-). Catalysed by 5'-nucleotidase: KFZ77_05520; 5'/3'-nucleotidase: surE; pyrimidine 5'-nucleotidase: yjjG (KFZ77_16570); 5'-nucleotidase / UDP-sugar diphosphatase: KFZ77_04865.
Cytidine <=> Uridine. Cytidine + H2O <=> Uridine + Ammonia (R01878, EC 3.5.4.5). Catalysed by cytidine deaminase: cdd (KFZ77_13115).
Uridine <=> Uracil. Uridine + H2O <=> Uracil + D-Ribose (R01080, EC 3.2.2.3, 3.2.2.8). Catalysed by non-specific riboncleoside hydrolase: rihC (KFZ77_03260).
Cytidine <=> Cytosine. Cytidine + H2O <=> Cytosine + D-Ribose (R02137, EC 3.2.2.8). Catalysed by non-specific riboncleoside hydrolase: rihC.
Cytidine <=> Cytosine. Cytidine + Orthophosphate <=> Cytosine + alpha-D-Ribose 1-phosphate (R02296, EC 2.4.2.2). Catalysed by purine/pyrimidine-nucleoside phosphorylase: ppnP.
CMP <=> Cytidine. ATP + Cytidine <=> ADP + CMP (R00513, EC 2.7.1.48). Catalysed by uridine kinase: udk (KFZ77_12855).
CMP <=> Cytidine. UTP + Cytidine <=> UDP + CMP (R00516). Catalysed by uridine kinase: udk.
CMP <=> Cytidine. GTP + Cytidine <=> GDP + CMP (R00517, EC 2.7.1.48). Catalysed by uridine kinase: udk.
CMP <=> Cytidine. dATP + Cytidine <=> dADP + CMP (R01548). Catalysed by uridine kinase: udk.
CMP <=> Cytidine. dGTP + Cytidine <=> dGDP + CMP (R02091). Catalysed by uridine kinase: udk.
CMP <=> Cytidine. dCTP + Cytidine <=> dCDP + CMP (R02371). Catalysed by uridine kinase: udk.
CMP <=> Cytidine. dUTP + Cytidine <=> dUDP + CMP (R02372). Catalysed by uridine kinase: udk.
CDP <=> CMP. ATP + CMP <=> ADP + CDP (R00512, EC 2.7.4.25). Catalysed by CMP/dCMP kinase: cmk (KFZ77_06600).
dCTP <=> dCMP. dCTP + H2O <=> dCMP + Diphosphate (R01668, EC 3.6.1.65). Catalysed by (d)CTP diphosphatase: KFZ77_07815.
dCTP <=> dUTP. dCTP + H2O <=> dUTP + Ammonia (R02325, EC 3.5.4.13). Catalysed by dCTP deaminase: dcd (KFZ77_12850).
dUDP <=> dUMP. ATP + dUMP <=> ADP + dUDP (R02098, EC 2.7.4.9). Catalysed by dTMP kinase: KFZ77_07350.
dUTP <=> UTP. UTP + Formate <=> dUTP + CO2 + H2O (R11635, EC 1.1.98.6). Catalysed by ribonucleoside-triphosphate reductase (formate): nrdD.
CTP <=> dCTP. CTP + Formate <=> dCTP + CO2 + H2O (R11636, EC 1.1.98.6). Catalysed by ribonucleoside-triphosphate reductase (formate): nrdD.
L-Serine <=> D-Serine (R00589, EC 5.1.1.10). Catalysed by amino-acid racemase: KFZ77_15895.
L-Serine <=> Dehydroalanine. L-Serine <=> Dehydroalanine + H2O (R00590, EC 4.3.1.17). Catalysed by L-serine dehydratase: sdaA, KFZ77_15690.
L-Serine <=> L-Cysteine. L-Serine + Hydrogen sulfide <=> L-Cysteine + H2O (R00891, EC 4.2.1.22). Catalysed by cystathionine beta-synthase: KFZ77_13915.
L-Serine <=> 5,10-Methylenetetrahydromethanopterin. L-Serine + 5,6,7,8-Tetrahydromethanopterin <=> 5,10-Methylenetetrahydromethanopterin + Glycine + H2O (R09099, EC 2.1.2.1). Catalysed by glycine hydroxymethyltransferase: KFZ77_14445.
D-Glycerate <=> 2-Hydroxy-3-oxopropanoate. D-Glycerate + NAD+ <=> 2-Hydroxy-3-oxopropanoate + NADH + H+ (R01745, EC 1.1.1.60). Catalysed by 2-hydroxy-3-oxopropionate reductase: garR (KFZ77_02500).
D-Glycerate <=> 2-Hydroxy-3-oxopropanoate. D-Glycerate + NADP+ <=> 2-Hydroxy-3-oxopropanoate + NADPH + H+ (R01747, EC 1.1.1.60). Catalysed by 2-hydroxy-3-oxopropionate reductase: garR.
Chitobiose <=> N-Acetyl-D-glucosamine. Chitobiose + H2O <=> 2 N-Acetyl-D-glucosamine (R00022, EC 3.2.1.52). Catalysed by beta-N-acetylhexosaminidase: nagZ (KFZ77_07395); hexosaminidase: KFZ77_05555, KFZ77_16910.
Uroporphyrinogen I <=> Coproporphyrinogen I. Uroporphyrinogen I <=> Coproporphyrinogen I + 4 CO2 (R04972, EC 4.1.1.37). Catalysed by uroporphyrinogen decarboxylase: hemE.
Heme <=> Heme O. Heme + H2O + trans,trans-Farnesyl diphosphate <=> Heme O + Diphosphate (R07411, EC 2.5.1.141). Catalysed by heme o synthase: cyoE (KFZ77_04535).
Hydroxyproline <=> L-1-Pyrroline-3-hydroxy-5-carboxylate. Hydroxyproline + NAD+ <=> L-1-Pyrroline-3-hydroxy-5-carboxylate + NADH + H+ (R03291, EC 1.5.1.2). Catalysed by pyrroline-5-carboxylate reductase: proC.
Hydroxyproline <=> L-1-Pyrroline-3-hydroxy-5-carboxylate. Hydroxyproline + NADP+ <=> L-1-Pyrroline-3-hydroxy-5-carboxylate + NADPH + H+ (R03293, EC 1.5.1.2). Catalysed by pyrroline-5-carboxylate reductase: proC.
alpha-D-Ribose 1-phosphate <=> D-Ribose 5-phosphate (R01057, EC 5.4.2.2, 5.4.2.7). Catalysed by phosphoglucomutase: pgm; phosphopentomutase: deoB (KFZ77_16530).
UMP <=> UTP. UTP + H2O <=> UMP + Diphosphate (R00662, EC 3.6.1.9, 3.6.1.-). Catalysed by nucleoside triphosphate diphosphatase: mazG; nucleoside triphosphate pyrophosphatase: maf; UTP pyrophosphatase: KFZ77_02620.
UMP <=> Uridine. UMP + H2O <=> Uridine + Orthophosphate (R00963, EC 3.1.3.5, 3.1.3.-). Catalysed by 5'-nucleotidase: KFZ77_05520; 5'/3'-nucleotidase: surE; pyrimidine 5'-nucleotidase: yjjG; 5'-nucleotidase / UDP-sugar diphosphatase: KFZ77_04865.
UMP <=> Uracil. UMP + Diphosphate <=> Uracil + 5-Phospho-alpha-D-ribose 1-diphosphate (R00966, EC 2.4.2.9). Catalysed by uracil phosphoribosyltransferase: upp (KFZ77_14215).
UMP <=> Uridine. UTP + Uridine <=> UDP + UMP (R00967). Catalysed by uridine kinase: udk.
UMP <=> Uridine. GTP + Uridine <=> GDP + UMP (R00968, EC 2.7.1.48). Catalysed by uridine kinase: udk.
UMP <=> Uridine. ITP + Uridine <=> IDP + UMP (R00970). Catalysed by uridine kinase: udk.
UMP <=> Uridine. dGTP + Uridine <=> dGDP + UMP (R01880). Catalysed by uridine kinase: udk.
UMP <=> Uridine. dTTP + Uridine <=> dTDP + UMP (R02097). Catalysed by uridine kinase: udk.
UMP <=> Uridine. dCTP + Uridine <=> dCDP + UMP (R02327). Catalysed by uridine kinase: udk.
UMP <=> Uridine. dUTP + Uridine <=> dUDP + UMP (R02332). Catalysed by uridine kinase: udk.
UMP <=> Uracil. UMP + H2O <=> Uracil + D-Ribose 5-phosphate (R12955, EC 3.2.2.10). Catalysed by pyrimidine/purine-5'-nucleotide nucleosidase: KFZ77_15680.
Riboflavin <=> FMN. FMN + H2O <=> Riboflavin + Orthophosphate (R00548, EC 3.1.3.102). Catalysed by FMN hydrolase / 5-amino-6-(5-phospho-D-ribitylamino)uracil phosphatase: KFZ77_06275; FMN hydrolase / 5-amino-6-(5-phospho-D-ribitylamino)uracil phosphatase: yigB.
Thiamin diphosphate <=> Thiamin monophosphate. Thiamin diphosphate + H2O <=> Thiamin monophosphate + Orthophosphate (R00615, EC 3.6.1.-). Catalysed by ribosome biogenesis GTPase / thiamine phosphate phosphatase: rsgA.
Thiamin diphosphate <=> Thiamin triphosphate. Thiamin diphosphate + ADP <=> Thiamin triphosphate + AMP (R11319, EC 2.7.4.3). Catalysed by adenylate kinase: adk.
Inositol 1-phosphate <=> myo-Inositol. Inositol 1-phosphate + H2O <=> myo-Inositol + Orthophosphate (R01185, EC 3.1.3.25). Catalysed by myo-inositol-1(or 4)-monophosphatase: suhB.
Menaquinone <=> Menaquinol. Menaquinone + H+ + NADH <=> Menaquinol + NAD+ (R02964, EC 1.6.5.2). Catalysed by NAD(P)H dehydrogenase (quinone): wrbA (KFZ77_06985); NAD(P)H dehydrogenase (quinone): KFZ77_17145.
2-Polyprenyl-6-methoxyphenol <=> 2-Polyprenyl-6-methoxy-1,4-benzoquinone. 2-Polyprenyl-6-methoxyphenol + Oxygen <=> 2-Polyprenyl-6-methoxy-1,4-benzoquinone + H2O (R08773, EC 1.14.13.-). Catalysed by 2-octaprenyl-6-methoxyphenol hydroxylase: ubiH.
2-Polyprenyl-6-methoxy-1,4-benzoquinone <=> 2-Polyprenyl-3-methyl-6-methoxy-1,4-benzoquinone. 2-Polyprenyl-6-methoxy-1,4-benzoquinone + S-Adenosyl-L-methionine <=> 2-Polyprenyl-3-methyl-6-methoxy-1,4-benzoquinone + S-Adenosyl-L-homocysteine (R08774). Catalysed by demethylmenaquinone methyltransferase / 2-methoxy-6-polyprenyl-1,4-benzoquinol methylase: ubiE.
2-Polyprenyl-3-methyl-6-methoxy-1,4-benzoquinone <=> 2-Polyprenyl-3-methyl-5-hydroxy-6-methoxy-1,4-benzoquinone. 2-Polyprenyl-3-methyl-6-methoxy-1,4-benzoquinone + Reduced acceptor + Oxygen <=> 2-Polyprenyl-3-methyl-5-hydroxy-6-methoxy-1,4-benzoquinone + Acceptor + H2O (R08775, EC 1.14.13.-). Catalysed by 3-demethoxyubiquinol 3-hydroxylase: ubiF.
Links Ubiquinol and Ubiquinone. 2 Ubiquinol + Oxygen + 4 H+ <=> 2 Ubiquinone + 2 H2O + 4 H+ (R11325, EC 7.1.1.7). Catalysed by cytochrome bd ubiquinol oxidase subunit I: cydA (KFZ77_05720), KFZ77_09765; cytochrome bd ubiquinol oxidase subunit II: cydB (KFZ77_05725), cydB (KFZ77_09770).
Links Ubiquinol and Ubiquinone. 2 Ubiquinol + Oxygen + 8 H+ <=> 2 Ubiquinone + 2 H2O + 8 H+ (R11335, EC 7.1.1.3). Catalysed by cytochrome o ubiquinol oxidase subunit II: cyoA (KFZ77_04555); cytochrome o ubiquinol oxidase subunit I: cyoB (KFZ77_04550).
meso-2,6-Diaminoheptanedioate <=> UDP-N-acetylmuramoyl-L-alanyl-gamma-D-glutamyl-meso-2,6-diaminopimelate. ATP + UDP-N-acetylmuramoyl-L-alanyl-D-glutamate + meso-2,6-Diaminoheptanedioate <=> ADP + Orthophosphate + UDP-N-acetylmuramoyl-L-alanyl-gamma-D-glutamyl-meso-2,6-diaminopimelate (R02788, EC 6.3.2.13). Catalysed by UDP-N-acetylmuramoyl-L-alanyl-D-glutamate--2,6-diaminopimelate ligase: murE (KFZ77_03480).
UDP-N-acetylmuramoyl-L-alanyl-gamma-D-glutamyl-meso-2,6-diaminopimelate <=> UDP-N-acetylmuramoyl-L-alanyl-D-glutamyl-6-carboxy-L-lysyl-D-alanyl-D-alanine. ATP + UDP-N-acetylmuramoyl-L-alanyl-gamma-D-glutamyl-meso-2,6-diaminopimelate + D-Alanyl-D-alanine <=> ADP + Orthophosphate + UDP-N-acetylmuramoyl-L-alanyl-D-glutamyl-6-carboxy-L-lysyl-D-alanyl-D-alanine (R04617, EC 6.3.2.10). Catalysed by UDP-N-acetylmuramoyl-tripeptide--D-alanyl-D-alanine ligase: murF (KFZ77_03485).
UDP-N-acetylmuramoyl-L-alanyl-D-glutamyl-6-carboxy-L-lysyl-D-alanyl-D-alanine <=> Undecaprenyl-diphospho-N-acetylmuramoyl-L-alanyl-D-glutamyl-meso-2,6-diaminopimeloyl-D-alanyl-D-alanine. UDP-N-acetylmuramoyl-L-alanyl-D-glutamyl-6-carboxy-L-lysyl-D-alanyl-D-alanine + di-trans,poly-cis-Undecaprenyl phosphate <=> UMP + Undecaprenyl-diphospho-N-acetylmuramoyl-L-alanyl-D-glutamyl-meso-2,6-diaminopimeloyl-D-alanyl-D-alanine (R05630, EC 2.7.8.13). Catalysed by phospho-N-acetylmuramoyl-pentapeptide-transferase: mraY (KFZ77_03490).
Undecaprenyl-diphospho-N-acetylmuramoyl-L-alanyl-D-glutamyl-meso-2,6-diaminopimeloyl-D-alanyl-D-alanine <=> Undecaprenyl-diphospho-N-acetylmuramoyl-(N-acetylglucosamine)-L-alanyl-D-glutamyl-meso-2,6-diaminopimeloyl-D-alanyl-D-alanine. Undecaprenyl-diphospho-N-acetylmuramoyl-L-alanyl-D-glutamyl-meso-2,6-diaminopimeloyl-D-alanyl-D-alanine + UDP-N-acetyl-alpha-D-glucosamine <=> Undecaprenyl-diphospho-N-acetylmuramoyl-(N-acetylglucosamine)-L-alanyl-D-glutamyl-meso-2,6-diaminopimeloyl-D-alanyl-D-alanine + UDP (R05032, EC 2.4.1.227). Catalysed by UDP-N-acetylglucosamine--N-acetylmuramyl-(pentapeptide) pyrophosphoryl-undecaprenol N-acetylglucosamine transferase: murG (KFZ77_03505).
UDP-glucose <=> D-Glucose 1-phosphate. UDP-glucose + H2O <=> UMP + D-Glucose 1-phosphate (R00287, EC 3.6.1.9). Catalysed by nucleoside triphosphate diphosphatase: mazG.
Sucrose <=> D-Glucose + D-Fructose. Sucrose + H2O <=> D-Fructose + D-Glucose (R00801, EC 3.2.1.20). Catalysed by alpha-glucosidase: malZ (KFZ77_04420), KFZ77_05325, KFZ77_06180.
alpha,alpha-Trehalose <=> D-Glucose. alpha,alpha-Trehalose + H2O <=> 2 D-Glucose (R00010, EC 3.2.1.28). Catalysed by alpha,alpha-trehalase: KFZ77_09160, KFZ77_11110.
UDP-glucose <=> alpha,alpha'-Trehalose 6-phosphate. UDP-glucose + alpha-D-Glucose 6-phosphate <=> UDP + alpha,alpha'-Trehalose 6-phosphate (R02737, EC 2.4.1.15). Catalysed by trehalose 6-phosphate synthase: KFZ77_08010, otsA (KFZ77_11920).
alpha,alpha'-Trehalose 6-phosphate <=> D-Glucose. H2O + alpha,alpha'-Trehalose 6-phosphate <=> D-Glucose + D-Glucose 6-phosphate (R00837, EC 3.2.1.122, 3.2.1.93). Catalysed by trehalose-6-phosphate hydrolase: treC (KFZ77_16925); maltose-6'-phosphate glucosidase: KFZ77_14325.
alpha,alpha'-Trehalose 6-phosphate <=> alpha,alpha-Trehalose. alpha,alpha'-Trehalose 6-phosphate + H2O <=> alpha,alpha-Trehalose + Orthophosphate (R02778, EC 3.1.3.12). Catalysed by trehalose 6-phosphate phosphatase: otsB (KFZ77_11925).
